Cardiolipin Biosynthesis CL(14:0/22:5(4Z,7Z,10Z,13Z,16Z)/14:0/20:2(11Z,14Z)) (SMP0221055)

Organism: Homo sapiens
Category: Metabolite Pathway / Metabolic

Summary:
Cardiolipin (CL) is an important component of the inner mitochondrial membrane where it constitutes about 20% of the total lipid composition. It is essential for the optimal function of numerous enzymes that are involved in mitochondrial energy metabolism (Wikipedia). Cardiolipin biosynthesis occurs mainly in the mitochondria, but there also exists an alternative synthesis route for CDP-diacylglycerol that takes place in the endoplasmic reticulum. This second route may supplement this pathway. All membrane-localized enzymes are coloured dark green in the image. First, dihydroxyacetone phosphate (or glycerone phosphate) from glycolysis is used by the cytosolic enzyme glycerol-3-phosphate dehydrogenase [NAD(+)] to synthesize sn-glycerol 3-phosphate. Second, the mitochondrial outer membrane enzyme glycerol-3-phosphate acyltransferase esterifies an acyl-group to the sn-1 position of sn-glycerol 3-phosphate to form 1-acyl-sn-glycerol 3-phosphate (lysophosphatidic acid or LPA). Third, the enzyme 1-acyl-sn-glycerol-3-phosphate acyltransferase converts LPA into phosphatidic acid (PA or 1,2-diacyl-sn-glycerol 3-phosphate) by esterifying an acyl-group to the sn-2 position of the glycerol backbone. PA is then transferred to the inner mitochondrial membrane to continue cardiolipin synthesis. Fourth, magnesium-dependent phosphatidate cytidylyltransferase catalyzes the conversion of PA into CDP-diacylglycerol. Fifth, CDP-diacylglycerol--glycerol-3-phosphate 3-phosphatidyltransferase synthesizes phosphatidylglycerophosphate (PGP). Sixth, phosphatidylglycerophosphatase and protein-tyrosine phosphatase dephosphorylates PGP to form phosphatidylglycerol (PG). Last, cardiolipin synthase catalyzes the synthesis of cardiolipin by transferring a phosphatidyl group from a second CDP-diacylglycerol to PG. It requires a divalent metal cation cofactor.

Reactions among these elements:
1. Dihydroxyacetone phosphate + NADH => Glycerol 3-phosphate + NAD; catalyst: Glycerol-3-phosphate dehydrogenase [NAD(+)], cytoplasmic (GPD1)
2. CDP-DG(14:0/18:1(9Z)) + Glycerol 3-phosphate => PGP(14:0/18:1(9Z)) + Cytidine monophosphate; catalyst: CDP-diacylglycerol--glycerol-3-phosphate 3-phosphatidyltransferase, mitochondrial
3. Tetradecanoyl-CoA  + Glycerol 3-phosphate => Coenzyme A + LysoPA(14:0/0:0); catalyst: Glycerol-3-phosphate acyltransferase (GPAM), glycerol-3-phosphate acyltransferase
4. LysoPA(14:0/0:0) + Oleoyl-CoA => Coenzyme A + PA(14:0/18:1(9Z)); catalyst: 1-Acyl-sn-glycerol-3-phosphate acyltransferase epsilon

Proteins:
Glycerol-3-phosphate dehydrogenase [NAD(+)], cytoplasmic (GPD1, P21695); 1-Acyl-sn-glycerol-3-phosphate acyltransferase epsilon (AGPAT5, Q9NUQ2); Phosphatidate cytidylyltransferase 2 (CDS2, O95674); CDP-diacylglycerol--glycerol-3-phosphate 3-phosphatidyltransferase, mitochondrial (PGS1, Q32NB8); Phosphatidylglycerophosphatase and protein-tyrosine phosphatase 1 (PTPMT1, Q8WUK0); Cardiolipin synthase (CRLS1, Q9UJA2); Glycerol-3-phosphate acyltransferase

Genes in the diagram:
GPAM

Metabolites:
CDP-DG(14:0/18:1(9Z)); Coenzyme A; Cytidine monophosphate; Cytidine triphosphate; Dihydroxyacetone phosphate; Glycerol 3-phosphate; Hydrogen Ion; LysoPA(14:0/0:0); NAD; NADH; Oleoyl-CoA; PA(14:0/18:1(9Z)); PG(16:0/16:0); PGP(14:0/18:1(9Z)); Phosphate; Pyrophosphate; Tetradecanoyl-CoA ; Water

References:
PMID 16678169, PMID 21173190, PMID 22409430, PMID 18238778, PMID 24549054, PMID 7772607, PMID 14702039, PMID 17974005